Plant polysaccharide degradation in Salmonella enterica subsp enterica serovar Agona str 68 U 05
Subsystem of AGORA2 Salmonella enterica subsp enterica serovar Agona str 68 U 05, a genome-scale metabolic model of Salmonella enterica subsp enterica serovar Agona str 68 U 05, version 2.01. It holds 6 reactions and 4 genes.

reaction | equation | compartment | EC | gene rule | PMID
UDP-apiose:apigenin 7-O-beta-D-glucoside 2-O-beta-D-apiofuranosyltransferase | Apigenin 7-O-beta-D-glucoside + UDP-apiose <-> Apigenin 7-O-[beta-D-apiosyl-(1->2)-beta-D-glucoside] + H+ + UDP | cytosol | - | SA68_RS10260 | -
arabinotriose arabinosidase, periplasmatic | Arabinotriose + 2 H2O -> 3 L-arabinose | periplasm | - | - | -
ATP:L-arabinose 1-phosphotransferase | L-arabinose + ATP <-> ADP + beta-L-Arabinose 1-phosphate | cytosol | - | SA68_RS22850 or WP_000143953.1 | -
a-galactosidase (melibiose) | H2O + Melibiose -> D-Galactose + D-glucose | cytosol | 3.2.1.22 | SA68_RS11815 | -
a-galactosidase (stachyose) | H2O + Stachyose <-> D-Galactose + Raffinose | cytosol | 3.2.1.22 | SA68_RS11815 | -
Raffinose galactohydrolase | H2O + Raffinose -> D-Galactose + Sucrose | cytosol | 3.2.1.22 | SA68_RS11815 | -

Genes: SA68_RS10260, SA68_RS22850, WP_000143953.1, SA68_RS11815